1950498.0 (lanl/friendlyNets): ubiquinol-8 biosynthesis (eukaryotic)
Organism: Bacteroidales bacterium UBA3681
3 reactions.
The model file names no subsystems; reactions are grouped by the subsystem or pathway that their identifiers have in BiGG, VMH, KEGG or MetaCyc, so a group may be only a fragment of its pathway.

1. RXN-9277 (rxn25474_c0), EC 1.14.13.-
   NADPH + O2 + H+ + 3-Octaprenyl-4-hydroxybenzoate => 3,4-dihydroxy-5-all-trans-octaprenylbenzoate + H2O + NADP  (cytosol)

2. 3-octaprenyl-4,5-dihydroxybenzoate methyltransferase (rxn22114_c0), EC 2.1.1.114
   S-Adenosyl-L-methionine + 3,4-dihydroxy-5-all-trans-octaprenylbenzoate => S-Adenosyl-homocysteine + H+ + 3-(3,7,11,15,19,23-octamethyltetracosa-2,6,10,14,18,22-hexaenyl) -4-hydroxy-5-methoxy-benzoic acid  (cytosol)

3. RXN-9283 (rxn25479_c0), EC 4.1.1.-
   3-(3,7,11,15,19,23-octamethyltetracosa-2,6,10,14,18,22-hexaenyl) -4-hydroxy-5-methoxy-benzoic acid + H+ => CO2 + 2-Octaprenyl-6-methoxyphenol  (cytosol)